One subsystem of AGORA2 Streptococcus infantis SK1076, a genome-scale metabolic model of Streptococcus infantis SK1076, version 2.01: 4 reactions and 4 genes.

- NAD+ + All-trans-Retinol <-> H+ + NADH + All-trans-Retinal in the cytosol. Retinol Dehydrogenase (All-Trans) (EC 1.1.1.1, 1.1.1.105), encoded by HMPREF9967_RS03470.
- All-trans-Retinol <-> 11-cis-retinol in the cytosol. Retinol Isomerase (11-Cis) (EC 5.2.1.7), encoded by WP_006150433.1.
- Palmitoyl-CoA (n-C16:0CoA) + 11-cis-retinol <-> 11-Cis-Retinyl-Palmitate + CoA in the cytosol. Long-Chain-Alcohol O-Fatty-Acyltransferase (EC 2.3.1.75, 2.3.1.76, 2.3.1.135), encoded by HMPREF9967_RS07845 or WP_006150671.1.
- Acyl coenzyme A + All-trans-Retinol <-> Retinyl Ester + CoA + H+ in the cytosol. Acyl-CoA:retinol O-acyltransferase, encoded by HMPREF9967_RS07845 or WP_006150671.1.

Genes: HMPREF9967_RS07845, WP_006150671.1, HMPREF9967_RS03470, WP_006150433.1

Subsystem: Vitamin A metabolism